Biosynthesis of antibiotics in an organism or community that the file does not name (part 2 of 2)
Subsystem of The Consensus Genome-Scale Metabolic Model of Yeast (ModelSEED/ModelSEEDDatabase), a genome-scale metabolic model of an organism or community that the file does not name. It holds 282 reactions and 219 genes.

139. acetyl-CoA synthetase (r_0113), EC 6.2.1.1
   acetate + ATP + CoA -> acetyl-CoA + AMP + diphosphate  (mitochondrion)
   Genes: COBRAProtein13

140. acetyl-CoA C-acetyltransferase (r_0104), EC 2.3.1.9
   2 acetyl-CoA <-> acetoacetyl-CoA + CoA  (mitochondrion)
   Genes: COBRAProtein843

141. hydroxymethylglutaryl CoA synthase (r_0560), EC 2.3.3.10
   acetoacetyl-CoA + acetyl-CoA + H2O -> 3-hydroxy-3-methylglutaryl-CoA + CoA + H+  (mitochondrion)
   Genes: COBRAProtein666

142. citrate synthase (r_0300), EC 2.3.3.1
   acetyl-CoA + H2O + oxaloacetate -> citrate + CoA + H+  (mitochondrion)
   Genes: COBRAProtein748 or COBRAProtein881
   Evidence: PMID 9140965

143. citrate to cis-aconitate(3-) (r_0302), EC 4.2.1.3
   citrate <-> cis-aconitate + H2O  (mitochondrion)
   Genes: COBRAProtein628
   Evidence: PMID 21623372

144. cis-aconitate(3-) to isocitrate (r_0280), EC 4.2.1.3
   cis-aconitate + H2O <-> isocitrate  (mitochondrion)
   Genes: COBRAProtein628
   Evidence: PMID 21623372

145. isocitrate dehydrogenase (NAD+) (r_0658), EC 1.1.1.41
   isocitrate + NAD -> 2-oxoglutarate + CO2 + NADH  (mitochondrion)
   Genes: COBRAProtein719 and COBRAProtein804
   Evidence: PMID 1644826

146. oxoglutarate dehydrogenase (lipoamide) (r_0832), EC 1.2.4.2, 1.8.1.4, 2.3.1.61
   2-oxoglutarate + H+ + lipoamide -> CO2 + S(8)-succinyldihydrolipoamide  (mitochondrion)
   Genes: COBRAProtein176 and COBRAProtein290 and COBRAProtein446
   Evidence: PMID 10224250

147. oxoglutarate dehydrogenase (dihydrolipoamide S-succinyltransferase) (r_0831), EC 1.2.4.2, 1.8.1.4, 2.3.1.61
   CoA + S(8)-succinyldihydrolipoamide -> dihydrolipoamide + succinyl-CoA  (mitochondrion)
   Genes: COBRAProtein176 and COBRAProtein290 and COBRAProtein446
   Evidence: PMID 2178788

148. glycine-cleavage complex (lipoamide) (r_0505), EC 1.2.4.2, 1.4.4.2, 1.8.1.4, 2.1.2.10, 2.3.1.61
   dihydrolipoamide + NAD -> H+ + lipoamide + NADH  (mitochondrion)
   Genes: (COBRAProtein12 and COBRAProtein160 and COBRAProtein290 and COBRAProtein689) or (COBRAProtein176 and COBRAProtein290 and COBRAProtein446)

149. glycine-cleavage complex (lipoamide) (r_0504), EC 1.4.4.2, 1.8.1.4, 2.1.2.10
   H+ + L-glycine + lipoamide -> CO2 + S(8)-aminomethyldihydrolipoamide  (mitochondrion)
   Genes: COBRAProtein12 and COBRAProtein160 and COBRAProtein290 and COBRAProtein689

150. glycine-cleavage system (lipoamide) (r_0509), EC 1.4.4.2, 1.8.1.4, 2.1.2.10
   S(8)-aminomethyldihydrolipoamide + THF -> 5,10-methylenetetrahydrofolate + ammonium + dihydrolipoamide  (mitochondrion)
   Genes: COBRAProtein12 and COBRAProtein160 and COBRAProtein290 and COBRAProtein689

151. glycine hydroxymethyltransferase (r_0503), EC 2.1.2.1
   L-serine + THF <-> 5,10-methylenetetrahydrofolate + H2O + L-glycine  (mitochondrion)
   Genes: COBRAProtein89
   Evidence: PMID 22672422, 8852837

152. glycine cleavage system (r_0501), EC 1.4.4.2, 1.8.1.4, 2.1.2.10
   L-glycine + NAD + THF -> 5,10-methylenetetrahydrofolate + ammonium + CO2 + NADH  (mitochondrion)
   Genes: COBRAProtein12 and COBRAProtein160 and COBRAProtein290 and COBRAProtein689

153. glycine-cleavage complex (lipoylprotein) (r_0506), EC 1.4.4.2, 1.8.1.4, 2.1.2.10
   H+ + L-glycine + lipoylprotein -> CO2 + S(8)-aminomethyldihydrolipoylprotein  (mitochondrion)
   Genes: COBRAProtein12 and COBRAProtein160 and COBRAProtein290 and COBRAProtein689

154. glycine-cleavage complex (lipoylprotein) (r_0507), EC 1.4.4.2, 1.8.1.4, 2.1.2.10
   S(8)-aminomethyldihydrolipoylprotein + THF -> 5,10-methylenetetrahydrofolate + ammonium + dihydrolipoylprotein  (mitochondrion)
   Genes: COBRAProtein12 and COBRAProtein160 and COBRAProtein290 and COBRAProtein689

155. glycine-cleavage complex (lipoylprotein) (r_0508), EC 1.4.4.2, 1.8.1.4, 2.1.2.10
   dihydrolipoylprotein + NAD -> H+ + lipoylprotein + NADH  (mitochondrion)
   Genes: COBRAProtein12 and COBRAProtein160 and COBRAProtein290 and COBRAProtein689

156. succinate-CoA ligase (ADP-forming) (r_1022), EC 6.2.1.5
   ADP + phosphate + succinyl-CoA -> ATP + CoA + succinate  (mitochondrion)
   Genes: COBRAProtein372 and COBRAProtein805
   Evidence: PMID 9874242

157. succinate dehydrogenase (ubiquinone-6) (r_1021), EC 1.3.5.1
   succinate + ubiquinone-6 <-> fumarate + ubiquinol-6  (mitochondrion)
   Genes: (COBRAProtein179 and COBRAProtein462 and COBRAProtein541 and COBRAProtein576) or (COBRAProtein179 and COBRAProtein541 and COBRAProtein543 and COBRAProtein576) or (COBRAProtein973 and COBRAProtein462 and COBRAProtein541 and COBRAProtein576)
   Evidence: PMID 9929002

158. fumarase (r_0451), EC 4.2.1.2
   fumarate + H2O <-> (S)-malate  (mitochondrion)
   Genes: COBRAProtein875
   Evidence: PMID 9627400

159. malate dehydrogenase (r_0713), EC 1.1.1.37
   (S)-malate + NAD <-> H+ + NADH + oxaloacetate  (mitochondrion)
   Genes: COBRAProtein532
   Evidence: PMID 9175438

160. 2-methylcitrate synthase (r_0028), EC 2.3.3.1
   H2O + oxaloacetate + propionyl-CoA -> 2-methylcitrate + CoA + H+  (mitochondrion)
   Genes: COBRAProtein881
   Evidence: PMID 16332871

161. valine transaminase, mitochondiral (r_1088), EC 2.6.1.42
   2-oxoglutarate + L-valine <-> 3-methyl-2-oxobutanoate + L-glutamate  (mitochondrion)
   Genes: COBRAProtein427
   Evidence: PMID 9748245

162. ornithine transacetylase (r_0818), EC 2.3.1.1, 2.3.1.35
   L-glutamate + N(2)-acetyl-L-ornithine -> N-acetyl-L-glutamate + ornithine  (mitochondrion)
   Genes: COBRAProtein677

163. homocitrate synthase (r_1838), EC 2.3.3.14
   2-oxoglutarate + acetyl-CoA + H2O -> CoA + H+ + homocitrate  (mitochondrion)
   Genes: COBRAProtein141 or COBRAProtein148

164. 2-methylcitrate dehydratase (r_0027), EC 4.2.1.36
   homocitrate <-> but-1-ene-1,2,4-tricarboxylic acid + H2O  (mitochondrion)
   Genes: COBRAProtein186
   Evidence: PMID 5908136

165. homoacontinate hydratase (r_0542), EC 4.2.1.36
   but-1-ene-1,2,4-tricarboxylic acid + H2O <-> homoisocitrate  (mitochondrion)
   Genes: COBRAProtein970 or COBRAProtein186
   Evidence: PMID 2507177

166. homoisocitrate dehydrogenase (r_0545), EC 1.1.1.87
   homoisocitrate + NAD -> 2-oxoadipic acid + CO2 + H+ + NADH  (mitochondrion)
   Genes: COBRAProtein440
   Evidence: PMID 10714900

167. isocitrate dehydrogenase (r_2131), EC 1.1.1.42
   isocitrate + NADP(+) -> 2-oxoglutarate + CO2 + NADPH  (mitochondrion)
   Genes: COBRAProtein131
   Evidence: PMID 1989987, 8099357

168. aldehyde dehydrogenase (indole-3-acetaldehyde, NADP) (r_0178), EC 1.2.1.5
   H2O + indol-3-ylacetaldehyde + NADP(+) -> 2 H+ + indole-3-acetate + NADPH  (mitochondrion)
   Genes: COBRAProtein274 or COBRAProtein837
   Evidence: PMID 9675847

169. 3',5'-bisphosphate nucleotidase (r_0032), EC 3.1.3.7
   adenosine 3',5'-bismonophosphate + H2O -> AMP + phosphate  (cytoplasm)
   Genes: COBRAProtein772
   Evidence: PMID 7809627

170. acetolactate synthase (r_0097), EC 2.2.1.6
   H+ + 2 pyruvate -> 2-acetyllactic acid + CO2  (mitochondrion)
   Genes: (COBRAProtein98 and COBRAProtein682) or COBRAProtein682
   Evidence: PMID 8972574

171. acetohydroxy acid isomeroreductase (r_0096), EC 1.1.1.86
   2-acetyllactic acid + H+ + NADPH -> (R)-2,3-dihydroxy-3-methylbutanoate + NADP(+)  (mitochondrion)
   Genes: COBRAProtein636
   Evidence: PMID 8972574

172. dihydroxy-acid dehydratase (2,3-dihydroxy-3-methylbutanoate) (r_0352), EC 4.2.1.9
   (R)-2,3-dihydroxy-3-methylbutanoate -> 3-methyl-2-oxobutanoate + H2O  (mitochondrion)
   Genes: COBRAProtein493
   Evidence: PMID 14576278

173. acetyl-CoA C-acyltransferase (palmitoyl-CoA) (r_0100), EC 2.3.1.16
   3-oxooctadecanoyl-CoA + CoA -> acetyl-CoA + palmitoyl-CoA  (peroxisome)
   Genes: COBRAProtein450

174. citrate synthase, peroxisomal (r_0301), EC 2.3.3.16
   acetyl-CoA + H2O + oxaloacetate -> citrate + CoA + H+  (peroxisome)
   Genes: COBRAProtein109
   Evidence: PMID 10587442

175. acetyl-CoA C-acyltransferase (tetracosanoyl-CoA) (r_0101), EC 2.3.1.16
   3-oxohexacosanoyl-CoA + CoA -> acetyl-CoA + tetracosanoyl-CoA  (peroxisome)
   Genes: COBRAProtein450

176. acetyl-CoA C-acyltransferase (myristoyl-CoA) (r_0102), EC 2.3.1.16
   3-oxopalmitoyl-CoA + CoA -> acetyl-CoA + myristoyl-CoA  (peroxisome)
   Genes: COBRAProtein450

177. acetyl-CoA C-acyltransferase (lauroyl-CoA) (r_0105), EC 2.3.1.16
   3-oxotetradecanoyl-CoA + CoA -> acetyl-CoA + lauroyl-CoA  (peroxisome)
   Genes: COBRAProtein450

178. acetyl-CoA C-acyltransferase (octanoyl-CoA) (r_0106), EC 2.3.1.16
   3-oxodecanoyl-CoA + CoA -> acetyl-CoA + octanoyl-CoA  (peroxisome)
   Genes: COBRAProtein450

179. acetyl-CoA C-acyltransferase (decanoyl-CoA) (r_0107), EC 2.3.1.16
   3-oxolauroyl-CoA + CoA -> acetyl-CoA + decanoyl-CoA  (peroxisome)
   Genes: COBRAProtein450

180. acetyl-CoA synthetase nuclear (r_0114), EC 6.2.1.1
   acetate + ATP + CoA -> acetyl-CoA + AMP + diphosphate  (nucleus)
   Genes: COBRAProtein605
   Evidence: PMID 16857587

181. homocitrate synthase (r_0543), EC 2.3.3.14
   2-oxoglutarate + acetyl-CoA + H2O -> CoA + H+ + homocitrate  (nucleus)
   Genes: COBRAProtein141 or COBRAProtein148

182. adenosine monophosphate deaminase (r_0143), EC 3.5.4.6
   AMP + H+ + H2O -> ammonium + IMP  (cytoplasm)
   Genes: COBRAProtein652

183. adenylate kinase (r_0148), EC 2.7.4.3
   AMP + ATP -> 2 ADP  (cytoplasm)
   Genes: COBRAProtein924 or COBRAProtein184

184. adenylate kinase (r_0149), EC 2.7.4.10
   AMP + ATP -> 2 ADP  (mitochondrion)
   Genes: COBRAProtein282

185. adenylate kinase (GTP) (r_0150), EC 2.7.4.10
   AMP + GTP <-> ADP + GDP  (mitochondrion)
   Genes: COBRAProtein282

186. adenylosuccinate lyase (r_0152), EC 4.3.2.2
   adenylo-succinate <-> AMP + fumarate  (cytoplasm)
   Genes: COBRAProtein637

187. argininosuccinate lyase (r_0207), EC 4.3.2.1
   (N(omega)-L-arginino)succinic acid <-> fumarate + L-arginine  (cytoplasm)
   Genes: COBRAProtein396

188. fumarase, cytoplasmic (r_0452), EC 4.2.1.2
   fumarate + H2O <-> (S)-malate  (cytoplasm)
   Genes: COBRAProtein875
   Evidence: PMID 11585823, 20231875

189. arginase (r_0206), EC 3.5.3.1
   H2O + L-arginine -> ornithine + urea  (cytoplasm)
   Genes: COBRAProtein858

190. ornithine carbamoyltransferase (r_0816), EC 2.1.3.3
   carbamoyl phosphate + ornithine -> H+ + L-citrulline + phosphate  (cytoplasm)
   Genes: COBRAProtein467

191. argininosuccinate synthase (r_0208), EC 6.3.4.5
   ATP + L-aspartate + L-citrulline <-> (N(omega)-L-arginino)succinic acid + AMP + diphosphate + H+  (cytoplasm)
   Genes: COBRAProtein769
   Evidence: PMID 35347

192. ornithine decarboxylase (r_0817), EC 4.1.1.17
   H+ + ornithine -> CO2 + putrescine  (cytoplasm)
   Genes: COBRAProtein549

193. mitochondrial alcohol dehydrogenase (r_0165), EC 1.1.1.1
   acetaldehyde + H+ + NADH -> ethanol + NAD  (mitochondrion)
   Genes: COBRAProtein334 or COBRAProtein678
   Evidence: PMID 12499363

194. aldehyde dehydrogenase (2-methylbutanol, NAD) (r_0167), EC 1.1.1.1
   2-methylbutanal + H+ + NADH -> 2-methylbutanol + NAD  (mitochondrion)
   Genes: COBRAProtein334 or COBRAProtein678
   Evidence: PMID 12499363

195. aldehyde dehydrogenase (2-phenylethanol, NAD) (r_0169), EC 1.1.1.-, 1.1.1.1, 1.1.1.284
   H+ + NADH + phenylacetaldehyde -> 2-phenylethanol + NAD  (cytoplasm)
   Genes: COBRAProtein66 or COBRAProtein144 or COBRAProtein776
   Evidence: PMID 12702265

196. aldehyde dehydrogenase (2-phenylethanol, NAD) (r_0170), EC 1.1.1.1
   H+ + NADH + phenylacetaldehyde -> 2-phenylethanol + NAD  (mitochondrion)
   Genes: COBRAProtein334 or COBRAProtein678
   Evidence: PMID 12499363

197. aldehyde dehydrogenase (2-phenylethanol, NADP) (r_0171), EC 1.1.1.2
   H+ + NADPH + phenylacetaldehyde -> 2-phenylethanol + NADP(+)  (cytoplasm)
   Genes: COBRAProtein123 or COBRAProtein714
   Evidence: PMID 11742541, 12423374

198. aldehyde dehydrogenase (acetylaldehyde, NAD) (r_0174), EC 1.2.1.5
   acetaldehyde + H2O + NAD -> acetate + 2 H+ + NADH  (mitochondrion)
   Genes: COBRAProtein837
   Evidence: PMID 15256563

199. aldehyde dehydrogenase (indole-3-acetaldehyde, NAD) (r_0176), EC 1.2.1.5
   H2O + indol-3-ylacetaldehyde + NAD -> 2 H+ + indole-3-acetate + NADH  (mitochondrion)
   Genes: COBRAProtein837

200. aldehyde dehydrogenase (isoamyl alcohol, NAD) (r_0180), EC 1.1.1.1
   3-methylbutanal + H+ + NADH -> isoamylol + NAD  (mitochondrion)
   Genes: COBRAProtein334 or COBRAProtein678
   Evidence: PMID 12499363

201. aldehyde dehydrogenase (isobutyl alcohol, NAD) (r_0183), EC 1.1.1.1
   H+ + isobutyraldehyde + NADH -> isobutanol + NAD  (mitochondrion)
   Genes: COBRAProtein334 or COBRAProtein678
   Evidence: PMID 12499363

202. aldehyde dehydrogenase (tryptophol, NAD) (r_0187), EC 1.1.1.1
   H+ + indol-3-ylacetaldehyde + NADH -> NAD + tryptophol  (mitochondrion)
   Genes: COBRAProtein334 or COBRAProtein678
   Evidence: PMID 12499363

203. Aminobutyraldehyde dehydrogenase (r_0201), EC 1.2.1.5
   4-aminobutanal + H2O + NAD -> gamma-aminobutyrate + 2 H+ + NADH  (mitochondrion)
   Genes: COBRAProtein837

204. aspartate kinase (r_0215), EC 2.7.2.4
   ATP + L-aspartate -> 4-phospho-L-aspartate + ADP  (cytoplasm)
   Genes: COBRAProtein263
   Evidence: PMID 9315655

205. aspartate-semialdehyde dehydrogenase (r_0219), EC 1.2.1.11
   4-phospho-L-aspartate + H+ + NADPH -> L-aspartate 4-semialdehyde + NADP(+) + phosphate  (cytoplasm)
   Genes: COBRAProtein177
   Evidence: PMID 2570346

206. homoserine dehydrogenase (NADH) (r_0546), EC 1.1.1.3
   H+ + L-aspartate 4-semialdehyde + NADH -> L-homoserine + NAD  (cytoplasm)
   Genes: COBRAProtein511
   Evidence: PMID 8500624, 11341914

207. homoserine dehydrogenase (NADP) (r_0547), EC 1.1.1.3
   H+ + L-aspartate 4-semialdehyde + NADPH -> L-homoserine + NADP(+)  (cytoplasm)
   Genes: COBRAProtein511
   Evidence: PMID 8500624

208. C-s24 sterol reductase (r_0244), EC 1.3.1.71
   ergosta-5,7,22,24(28)-tetraen-3beta-ol + H+ + NADPH -> ergosterol + NADP(+)  (endoplasmic reticulum)
   Genes: COBRAProtein306

209. CAAX farnesyltransferase (r_0249), EC 2.5.1.58
   4-hydroxybenzoate + nonaprenyl diphosphate <-> diphosphate + 2 H+ + nonaprenyl 4-hydroxybenzoate  (cytoplasm)
   Genes: COBRAProtein136 and COBRAProtein523
   Evidence: PMID 1763050

210. catalase (r_0255), EC 1.11.1.6
   2 hydrogen peroxide -> 2 H2O + oxygen  (cytoplasm)
   Genes: COBRAProtein345
   Evidence: PMID 3536508

211. catalase (r_0256), EC 1.11.1.6
   2 hydrogen peroxide -> 2 H2O + oxygen  (peroxisome)
   Genes: COBRAProtein188
   Evidence: PMID 9931255

212. citrate to cis-aconitate(3-), cytoplasmic (r_0303), EC 4.2.1.3
   citrate <-> cis-aconitate + H2O  (cytoplasm)
   Genes: COBRAProtein628
   Evidence: PMID 15975908

213. cis-aconitate(3-) to isocitrate (r_2305), EC 4.2.1.3
   cis-aconitate + H2O <-> isocitrate  (cytoplasm)
   Genes: COBRAProtein628
   Evidence: PMID 15975908

214. cysteine synthase (r_0312), EC 2.5.1.47, 2.5.1.49
   hydrogen sulfide + O-acetyl-L-serine -> acetate + H+ + L-cysteine  (cytoplasm)
   Genes: COBRAProtein627
   Evidence: PMID 21623372, 7765825

215. formaldehyde dehydrogenase (r_0443), EC 1.1.1.-, 1.1.1.1, 1.1.1.284
   formaldehyde + glutathione + NAD -> H+ + NADH + S-formylglutathione  (cytoplasm)
   Genes: COBRAProtein144

216. hexokinase (D-fructose:ATP) (r_0533), EC 2.7.1.1
   ATP + D-fructose -> ADP + D-fructose 6-phosphate + H+  (cytoplasm)
   Genes: COBRAProtein935 or COBRAProtein302 or COBRAProtein333

217. hexokinase (D-glucose:ATP) (r_0534), EC 2.7.1.1, 2.7.1.2
   ATP + D-glucose -> ADP + D-glucose 6-phosphate + H+  (cytoplasm)
   Genes: COBRAProtein935 or COBRAProtein104 or COBRAProtein302 or COBRAProtein333
   Evidence: PMID 6394965

218. myo-inositol-1-phosphate synthase (r_0758), EC 5.5.1.4
   D-glucose 6-phosphate -> 1D-myo-inositol 1-phosphate  (cytoplasm)
   Genes: COBRAProtein478

219. phosphoglucomutase (r_0888), EC 5.4.2.2
   D-glucose 6-phosphate <-> D-glucose 1-phosphate  (cytoplasm)
   Genes: COBRAProtein681 or COBRAProtein538
   Evidence: PMID 18042468, 8119301

220. UTP-glucose-1-phosphate uridylyltransferase (r_1084), EC 2.7.7.9
   D-glucose 1-phosphate + H+ + UTP <-> diphosphate + UDP-D-glucose  (cytoplasm)
   Genes: COBRAProtein948 or COBRAProtein527
   Evidence: PMID 7588797

221. UDPglucose 4-epimerase (r_1070), EC 5.1.3.2, 5.1.3.3
   UDP-D-glucose <-> UDP-D-galactose  (cytoplasm)
   Genes: COBRAProtein38

222. hexokinase (D-mannose:ATP) (r_0535), EC 2.7.1.1
   ATP + D-mannose -> ADP + D-mannose 6-phosphate + H+  (cytoplasm)
   Genes: COBRAProtein935 or COBRAProtein302 or COBRAProtein333

223. phosphomannomutase (r_0902), EC 5.4.2.8
   D-mannose 1-phosphate <-> D-mannose 6-phosphate  (cytoplasm)
   Genes: COBRAProtein293

224. isocitrate dehydrogenase (NADP+), peroxisomal (r_0661), EC 1.1.1.42
   isocitrate + NADP(+) -> 2-oxoglutarate + CO2 + NADPH  (peroxisome)
   Genes: COBRAProtein717
   Evidence: PMID 9175438

225. aspartate transaminase (r_0218), EC 2.6.1.1
   2-oxoglutarate + L-aspartate <-> L-glutamate + oxaloacetate  (peroxisome)
   Genes: COBRAProtein586
   Evidence: PMID 9288922

226. tyrosine transaminase (r_1065), EC 2.6.1.1
   3-(4-hydroxyphenyl)pyruvate + L-glutamate -> 2-oxoglutarate + L-tyrosine  (peroxisome)
   Genes: COBRAProtein586

227. L-erythro-4-hydroxyglutamate:2-oxoglutarate aminotransferase (r_0683), EC 2.6.1.1
   2-oxoglutarate + erythro-4-hydroxy-L-glutamic acid -> 4-hydroxy-2-oxoglutarate + L-glutamate  (peroxisome)
   Genes: COBRAProtein586

228. malate dehydrogenase, peroxisomal (r_0715), EC 1.1.1.37
   (S)-malate + NAD <-> H+ + NADH + oxaloacetate  (peroxisome)
   Genes: COBRAProtein133
   Evidence: PMID 9175438

229. itaconate-CoA ligase (ADP-forming) (r_0668), EC 6.2.1.5
   ATP + CoA + itaconate <-> ADP + itaconyl-CoA + phosphate  (mitochondrion)
   Genes: COBRAProtein372 and COBRAProtein805
   Evidence: PMID 9874242

230. L-allo-threonine aldolase (r_0675), EC 4.1.2.48
   L-allothreonine -> acetaldehyde + L-glycine  (cytoplasm)
   Genes: COBRAProtein246
   Evidence: PMID 9151955

231. L-hydroxyproline reductase (NADP) (r_0687), EC 1.5.1.2
   1-pyrroline-3-hydroxy-5-carboxylic acid + 2 H+ + NADPH -> L-proline + NADP(+)  (cytoplasm)
   Genes: COBRAProtein258

232. L-threonine deaminase (r_0692), EC 4.3.1.17, 4.3.1.19
   L-threonine -> 2-oxobutanoate + ammonium  (cytoplasm)
   Genes: COBRAProtein107
   Evidence: PMID 1628804

233. L-threonine deaminase (r_0693), EC 4.3.1.19
   L-threonine -> 2-oxobutanoate + ammonium  (mitochondrion)
   Genes: COBRAProtein276
   Evidence: PMID 3289762

234. 2-aceto-2-hydroxybutanoate synthase (r_0016), EC 2.2.1.6
   2-oxobutanoate + H+ + pyruvate -> (S)-2-acetyl-2-hydroxybutanoate + CO2  (mitochondrion)
   Genes: (COBRAProtein98 and COBRAProtein682) or COBRAProtein682
   Evidence: PMID 8972574

235. ketol-acid reductoisomerase (2-aceto-2-hydroxybutanoate) (r_0669), EC 1.1.1.86
   (S)-2-acetyl-2-hydroxybutanoate + H+ + NADPH -> (2R,3R)-2,3-dihydroxy-3-methylpentanoate + NADP(+)  (mitochondrion)
   Genes: COBRAProtein636
   Evidence: PMID 3027658

236. dihydroxy-acid dehydratase (2,3-dihydroxy-3-methylpentanoate) (r_0353), EC 4.2.1.9
   (2R,3R)-2,3-dihydroxy-3-methylpentanoate -> (S)-3-methyl-2-oxopentanoate + H2O  (mitochondrion)
   Genes: COBRAProtein493
   Evidence: PMID 14576278

237. lanosterol synthase (r_0698), EC 5.4.99.7
   (S)-2,3-epoxysqualene -> lanosterol  (cytoplasm)
   Genes: COBRAProtein409

238. cytochrome P450 lanosterol 14-alpha-demethylase (NADP) (r_0317), EC 1.14.13.70, 1.6.2.4
   2 H+ + lanosterol + 3 NADPH + 3 oxygen -> 4,4-dimethyl-5alpha-cholesta-8,14,24-trien-3beta-ol + formate + 4 H2O + 3 NADP(+)  (cytoplasm)
   Genes: COBRAProtein394 and COBRAProtein403
   Evidence: PMID 10622712

239. C-14 sterol reductase (r_0231), EC 1.3.1.70
   4,4-dimethyl-5alpha-cholesta-8,14,24-trien-3beta-ol + H+ + NADPH -> 14-demethyllanosterol + NADP(+)  (cytoplasm)
   Genes: COBRAProtein743

240. C-4 sterol methyl oxidase (4,4-dimethylzymosterol) (r_0241), EC 1.14.13.72
   14-demethyllanosterol + 3 H+ + 3 NADPH + 3 oxygen -> 4beta-methylzymosterol-4alpha-carboxylic acid + 4 H2O + 3 NADP(+)  (cytoplasm)
   Genes: COBRAProtein341

241. C-3 sterol dehydrogenase (4-methylzymosterol) (r_0235), EC 1.1.1.170
   4beta-methylzymosterol-4alpha-carboxylic acid + NAD -> 3-dehydro-4-methylzymosterol + CO2 + H+ + NADH  (cytoplasm)
   Genes: COBRAProtein303

242. C-3 sterol keto reductase (4-methylzymosterol) (r_0236), EC 1.1.1.270
   3-dehydro-4-methylzymosterol + H+ + NADPH -> 4alpha-methylzymosterol + NADP(+)  (cytoplasm)
   Genes: COBRAProtein598

243. C-4 methyl sterol oxidase (r_0238), EC 1.14.13.72
   4alpha-methylzymosterol + H+ + NADPH + oxygen -> H2O + NADP(+) + zymosterol intermediate 1a  (cytoplasm)
   Genes: COBRAProtein341

244. C-4 methyl sterol oxidase (r_0239), EC 1.14.13.72
   H+ + NADPH + oxygen + zymosterol intermediate 1a -> 2 H2O + NADP(+) + zymosterol intermediate 1b  (cytoplasm)
   Genes: COBRAProtein341

245. C-4 methyl sterol oxidase (r_0240), EC 1.14.13.72
   H+ + NADPH + oxygen + zymosterol intermediate 1b -> H2O + NADP(+) + zymosterol intermediate 1c  (cytoplasm)
   Genes: COBRAProtein341
   Evidence: PMID 22194828

246. malonyl-CoA-ACP transacylase (r_0721), EC 2.3.1.39
   malonyl-CoA + ACP1 <-> carboxyacetyl-ACP + CoA  (mitochondrion)
   Genes: COBRAProtein551 and COBRAProtein819
   Evidence: PMID 15387819

247. nucleoside diphosphate kinase (r_0796), EC 2.7.4.6
   ATP + dADP -> ADP + dATP  (cytoplasm)
   Genes: COBRAProtein530

248. nucleoside diphosphate kinase (r_0797), EC 2.7.4.6
   ATP + dCDP -> ADP + dCTP  (cytoplasm)
   Genes: COBRAProtein530

249. nucleoside diphosphate kinase (r_0798), EC 2.7.4.6
   ATP + dGDP -> ADP + dGTP  (cytoplasm)
   Genes: COBRAProtein530

250. nucleoside diphosphate kinase (r_0799), EC 2.7.4.6
   ATP + dTDP -> ADP + dTTP  (cytoplasm)
   Genes: COBRAProtein530

251. nucleoside diphosphate kinase (r_0800), EC 2.7.4.6
   ATP + GDP -> ADP + GTP  (cytoplasm)
   Genes: COBRAProtein530

252. nucleoside diphosphate kinase (r_0801), EC 2.7.4.6
   ATP + IDP -> ADP + ITP  (cytoplasm)
   Genes: COBRAProtein530

253. nucleoside diphosphate kinase (r_0802), EC 2.7.4.6
   ATP + dIDP <-> ADP + dITP  (cytoplasm)
   Genes: COBRAProtein530

254. nucleoside diphosphate kinase (r_0803), EC 2.7.4.6
   ATP + dUDP <-> ADP + dUTP  (cytoplasm)
   Genes: COBRAProtein530

255. nucleoside-diphosphate kinase (ATP:UDP) (r_0811), EC 2.7.4.6
   ATP + UDP -> ADP + UTP  (cytoplasm)
   Genes: COBRAProtein530

256. UDP-N-acetylglucosamine diphosphorylase (r_1069), EC 2.7.7.23
   H+ + N-acetyl-alpha-D-glucosamine 1-phosphate + UTP <-> diphosphate + UDP-N-acetyl-alpha-D-glucosamine  (cytoplasm)
   Genes: COBRAProtein140
   Evidence: PMID 16408321

257. phosphoacetylglucosamine mutase (r_0882), EC 5.4.2.3
   N-acetyl-D-glucosamine 6-phosphate <-> N-acetyl-alpha-D-glucosamine 1-phosphate  (cytoplasm)
   Genes: COBRAProtein249
   Evidence: PMID 8174553

258. phosphoribosyl amino imidazolesuccinocarbozamide synthetase (r_0908), EC 6.3.2.6
   ATP + L-aspartate + phosphoribosyl-carboxy-aminoimidazole -> 5'-phosphoribosyl-4-(N-succinocarboxamide)-5-aminoimidazole + ADP + H+ + phosphate  (cytoplasm)
   Genes: COBRAProtein16

259. adenylosuccinate lyase (AICAR) (r_0151), EC 4.3.2.2
   5'-phosphoribosyl-4-(N-succinocarboxamide)-5-aminoimidazole -> AICAR + fumarate  (cytoplasm)
   Genes: COBRAProtein637

260. proline oxidase (NAD) (r_0940), EC 1.5.5.2
   FAD + L-proline -> 1-pyrroline-5-carboxylate + FADH2  (mitochondrion)
   Genes: COBRAProtein603

261. pyrroline-5-carboxylate reductase (r_0957), EC 1.5.1.2
   1-pyrroline-5-carboxylate + 2 H+ + NADPH -> L-proline + NADP(+)  (cytoplasm)
   Genes: COBRAProtein258

262. pyruvate dehydrogenase (r_0961), EC 1.2.4.1, 1.8.1.4, 2.3.1.12
   CoA + NAD + pyruvate -> acetyl-CoA + CO2 + NADH  (mitochondrion)
   Genes: COBRAProtein83 and COBRAProtein285 and COBRAProtein290 and COBRAProtein364 and COBRAProtein722
   Evidence: PMID 8433986

263. squalene epoxidase (NAD) (r_1010), EC 1.14.14.17
   H+ + NADH + oxygen + squalene -> (S)-2,3-epoxysqualene + H2O + NAD  (endoplasmic reticulum)
   Genes: COBRAProtein357
   Evidence: PMID 10622712

264. squalene epoxidase (NADP) (r_1011), EC 1.14.14.17
   H+ + NADPH + oxygen + squalene -> (S)-2,3-epoxysqualene + H2O + NADP(+)  (endoplasmic reticulum)
   Genes: COBRAProtein357
   Evidence: PMID 10622712

265. sulfate adenylyltransferase (r_1025), EC 2.7.7.4
   ATP + H+ + sulphate -> 5'-adenylyl sulfate + diphosphate  (cytoplasm)
   Genes: COBRAProtein491
   Evidence: PMID 197388

266. tetrahydrofolate aminomethyltransferase (r_1030), EC 1.4.4.2, 1.8.1.4, 2.1.2.10
   5,10-methenyl-THF + H2O -> 5-formyltetrahydrofolic acid + H+  (mitochondrion)
   Genes: COBRAProtein12 and COBRAProtein160 and COBRAProtein290 and COBRAProtein689

267. threonine aldolase (r_1040), EC 4.1.2.48
   L-threonine -> acetaldehyde + L-glycine  (cytoplasm)
   Genes: COBRAProtein246
   Evidence: PMID 9151955

268. 3-oxoacyl-ACP reductase (3-hydroxybutanoyl-ACP) (r_2145), EC 1.1.1.100
   H+ + NADPH + acetoacetyl-ACP -> NADP(+) + 3-hydroxybutanoyl-ACP  (mitochondrion)
   Genes: COBRAProtein528
   Evidence: PMID 9388293

269. 3-oxoacyl-ACP reductase (3-hydroxyhexanoyl-ACP) (r_2146), EC 1.1.1.100
   H+ + NADPH + 3-oxo-hexanoyl-ACP -> NADP(+) + 3-hydroxyhexanoyl-ACP  (mitochondrion)
   Genes: COBRAProtein528
   Evidence: PMID 9388293

270. 3-oxoacyl-ACP reductase (3-hydroxyoctanoyl-ACP) (r_2147), EC 1.1.1.100
   H+ + NADPH + 3-oxo-octanoyl-ACP -> NADP(+) + 3-hydroxyoctanoyl-ACP  (mitochondrion)
   Genes: COBRAProtein528
   Evidence: PMID 9388293

271. acetyl-CoA C-acyltransferase (acetyl-CoA) (r_2283), EC 2.3.1.16
   CoA + acetoacetyl-CoA -> 2 acetyl-CoA  (peroxisome)
   Genes: COBRAProtein450
   Evidence: PMID 12697341

272. acetyl-CoA C-acyltransferase (butanoyl-CoA) (r_2284), EC 2.3.1.16
   CoA + 3-oxohexanoyl-CoA -> acetyl-CoA + butanoyl-CoA  (peroxisome)
   Genes: COBRAProtein450
   Evidence: PMID 12697341

273. acetyl-CoA C-acyltransferase (hexanoyl-CoA) (r_2285), EC 2.3.1.16
   CoA + 3-oxooctanoyl-CoA -> acetyl-CoA + hexanoyl-CoA  (peroxisome)
   Genes: COBRAProtein450
   Evidence: PMID 12697341

274. acetyl-CoA C-acyltransferase (stearoyl-CoA) (r_2286), EC 2.3.1.16
   CoA + 3-oxoicosanoyl-CoA -> acetyl-CoA + stearoyl-CoA  (peroxisome)
   Genes: COBRAProtein450
   Evidence: PMID 12697341

275. acetyl-CoA C-acyltransferase (icosanoyl-CoA) (r_2287), EC 2.3.1.16
   CoA + 3-oxodocosanoyl-CoA -> acetyl-CoA + icosanoyl-CoA  (peroxisome)
   Genes: COBRAProtein450
   Evidence: PMID 12697341

276. acetyl-CoA C-acyltransferase (docosanoyl-CoA) (r_2288), EC 2.3.1.16
   CoA + 3-oxotetracosanoyl-CoA -> acetyl-CoA + docosanoyl-CoA  (peroxisome)
   Genes: COBRAProtein450
   Evidence: PMID 12697341

277. acetyl-CoA C-acyltransferase (cis-tetradec-7-enoyl-CoA) (r_2289), EC 2.3.1.16
   CoA + 3-oxo-cis-hexadec-9-enoyl-CoA -> acetyl-CoA + cis-tetradec-7-enoyl-CoA  (peroxisome)
   Genes: COBRAProtein450
   Evidence: PMID 12697341

278. acetyl-CoA C-acyltransferase (cis-dodec-5-enoyl-CoA) (r_2290), EC 2.3.1.16
   CoA + 3-oxo-cis-tetradec-7-enoyl-CoA -> acetyl-CoA + cis-dodec-5-enoyl-CoA  (peroxisome)
   Genes: COBRAProtein450
   Evidence: PMID 12697341

279. acetyl-CoA C-acyltransferase (cis-dec-3-enoyl-CoA) (r_2291), EC 2.3.1.16
   CoA + 3-oxo-cis-dodec-5-enoyl-CoA -> acetyl-CoA + cis-dec-3-enoyl-CoA  (peroxisome)
   Genes: COBRAProtein450
   Evidence: PMID 12697341

280. acetyl-CoA C-acyltransferase (cis-hexadec-7-enoyl-CoA) (r_2292), EC 2.3.1.16
   CoA + 3-oxo-cis-octadec-9-enoyl-CoA -> acetyl-CoA + cis-hexadec-7-enoyl-CoA  (peroxisome)
   Genes: COBRAProtein450
   Evidence: PMID 12697341

281. acetyl-CoA C-acyltransferase (cis-tetradec-5-enoyl-CoA) (r_2293), EC 2.3.1.16
   CoA + 3-oxo-cis-hexadec-7-enoyl-CoA -> acetyl-CoA + cis-tetradec-5-enoyl-CoA  (peroxisome)
   Genes: COBRAProtein450
   Evidence: PMID 12697341

282. acetyl-CoA C-acyltransferase (cis-dodec-3-enoyl-CoA) (r_2294), EC 2.3.1.16
   CoA + 3-oxo-cis-tetradec-5-enoyl-CoA -> acetyl-CoA + cis-dodec-3-enoyl-CoA  (peroxisome)
   Genes: COBRAProtein450
   Evidence: PMID 12697341